Riboflavin metabolism in Prevotella sp. CAG:755 (metagenomic species pangenome msp_0726)
Subsystem of Gut microbiome atlas model msp_0726, a genome-scale metabolic model of Prevotella sp. CAG:755 (metagenomic species pangenome msp_0726). It holds 11 reactions.
The model file names no subsystems; reactions are grouped by the subsystem or pathway that their identifiers have in BiGG, VMH, KEGG or MetaCyc, so a group may be only a fragment of its pathway.

1. GTP 7,8-8,9-dihydrolase (pyrophosphate-forming), EC 3.5.4.25
   3 H2O + GTP → PPi + Formate + H+ + 2,5-Diamino-6-(5'-phosphoribosylamino)-4-pyrimidineone  (cytosol)

2. 2,5-Diamino-6-hydroxy-4-(5-phosphoribosylamino)-pyrimidine, EC 3.5.4.26
   H2O + H+ + 2,5-Diamino-6-(5'-phosphoribosylamino)-4-pyrimidineone → NH3 + 5-Amino-6--5-phosphoribosylaminouracil  (cytosol)

3. 5-amino-6-(5-phosphoribitylamino)uracil:NADP+ 1'-oxidoreductase, EC 1.1.1.193
   NADPH + H+ + 5-Amino-6--5-phosphoribosylaminouracil → NADP + 5-Amino-6--5-phosphoribitylaminouracil  (cytosol)

4. pyrimidine phosphatase, EC 3.1.3.-
   H2O + 5-Amino-6--5-phosphoribitylaminouracil → Phosphate + H+ + 4--1-D-Ribitylamino-5-aminouracil  (cytosol)

5. 6,7-Dimethyl-8-(1-D-ribityl)lumazine:6,7-dimethyl-8-(1-D-ribityl), EC 2.5.1.9
   4--1-D-Ribitylamino-5-aminouracil + 3-4-dihydroxy-2-butanone4-phosphate ⇌ 2 H2O + Phosphate + H+ + 6-7-Dimethyl-8--1-D-ribityllumazine  (cytosol)

6. 6,7-Dimethyl-8-(1-D-ribityl)lumazine:6,7-dimethyl-8-(1-D-ribityl), EC 2.5.1.9
   2 6-7-Dimethyl-8--1-D-ribityllumazine → Riboflavin + 4--1-D-Ribitylamino-5-aminouracil  (cytosol)

7. ATP:riboflavin 5'-phosphotransferase, EC 2.7.1.26
   ATP + Riboflavin → ADP + FMN  (cytosol)

8. FAD nucleotidohydrolase, EC 3.6.1.9, 3.6.1.18
   AMP + FMN → H2O + FAD  (cytosol)

9. ATP:FMN adenylyltransferase, EC 2.7.7.2
   ATP + FMN → PPi + FAD  (cytosol)

10. Riboflavin-5-phosphate phosphohydrolase (acid optimum), EC 3.1.3.2
   H2O + FMN → Phosphate + H+ + Riboflavin  (cytosol)

11. 3,4-Dihydroxy-2-butanone 4-phosphate synthase, EC 4.1.99.12
   D-Ribulose5-phosphate → Formate + H+ + 3-4-dihydroxy-2-butanone4-phosphate  (cytosol)